# 2-Oxocarboxylic acid metabolism - Wolbachia endosymbiont of Drosophila innubila
KEGG pathway weh01210
Organism: Wolbachia endosymbiont of Drosophila innubila (Prokaryotes > Bacteria > Alphaproteobacteria > Wolbachia)
Projected from a reference pathway through KEGG orthologs, so not all of it need apply to this organism.
Class: Pathway map

2-Oxocarboxylic acids, also called 2-oxo acids and alpha-keto acids, are the most elementary set of metabolites that includes pyruvate (2-oxopropanoate), 2-oxobutanoate, oxaloacetate (2-oxosuccinate) and 2-oxoglutarate. This diagram illustrates the architecture of chain extension and modification reaction modules for 2-oxocarboxylic acids. The chain extension module RM001 is a tricarboxylic pathway where acetyl-CoA derived carbon is used to extend the chain length by one. The chain modification modules RM002 (including RM032) and RM033, together with a reductive amination step (RC00006 or RC00036), generate basic and branched-chain amino acids, respectively. The modification module RM030 is used in the biosynthesis of glucosinolates, a class of plant secondary metabolites, for conversion to oxime followed by addition of thio-glucose moiety. Furthermore, the chain extension from 2-oxoadipate to 2-oxosuberate is followed by coenzyme B biosynthesis in methonogenic archaea.

## Citrate cycle, first carbon oxidation, oxaloacetate => 2-oxoglutarate (module M00010, complete in this genome)
1. Oxaloacetate + Acetyl-CoA => Citrate. Citrate + CoA <=> Acetyl-CoA + H2O + Oxaloacetate (R00351, EC 2.3.3.1). Catalysed by citrate synthase: J4T77_05860.
2. Citrate => Isocitrate. Citrate <=> cis-Aconitate + H2O (R01325, EC 4.2.1.3). Catalysed by aconitate hydratase: acnA (J4T77_00510). Then: Isocitrate <=> cis-Aconitate + H2O (R01900, EC 4.2.1.3). Catalysed by aconitate hydratase: acnA. Alternatively: Citrate <=> Isocitrate (R01324, EC 4.2.1.3). Catalysed by aconitate hydratase: acnA.
3. Isocitrate => 2-Oxoglutarate. Isocitrate + NADP+ <=> Oxalosuccinate + NADPH + H+ (R01899, EC 1.1.1.42). Catalysed by isocitrate dehydrogenase: icd (J4T77_04085). Then: Oxalosuccinate <=> 2-Oxoglutarate + CO2 (R00268, EC 1.1.1.42). Catalysed by isocitrate dehydrogenase: icd. Alternatively: Isocitrate + NADP+ <=> 2-Oxoglutarate + CO2 + NADPH + H+ (R00267, EC 1.1.1.42). Catalysed by isocitrate dehydrogenase: icd.

## Further reactions
  N-Acetyl-L-glutamate => N-Acetyl-L-glutamate 5-phosphate. ATP + N-Acetyl-L-glutamate <=> ADP + N-Acetyl-L-glutamate 5-phosphate (R02649, EC 2.7.2.8). Catalysed by acetylglutamate kinase: argB (J4T77_02570).
  N-Acetyl-L-glutamate 5-semialdehyde => N-Acetylornithine. N-Acetylornithine + 2-Oxoglutarate <=> N-Acetyl-L-glutamate 5-semialdehyde + L-Glutamate (R02283, EC 2.6.1.11). Catalysed by acetylornithine/N-succinyldiaminopimelate aminotransferase: J4T77_02515, J4T77_06510.
  L-Aspartate => 4-Phospho-L-aspartate. ATP + L-Aspartate <=> ADP + 4-Phospho-L-aspartate (R00480, EC 2.7.2.4). Catalysed by aspartate kinase: J4T77_05090.
  4-Phospho-L-aspartate => L-Aspartate 4-semialdehyde. L-Aspartate 4-semialdehyde + Orthophosphate + NADP+ <=> 4-Phospho-L-aspartate + NADPH + H+ (R02291, EC 1.2.1.11). Catalysed by aspartate-semialdehyde dehydrogenase: J4T77_05045.
  Links 2-Oxoglutarate + L-Phenylalanine and L-Glutamate + Phenylpyruvate. L-Phenylalanine + 2-Oxoglutarate <=> Phenylpyruvate + L-Glutamate (R00694, EC 2.6.1.1). Catalysed by aspartate aminotransferase: J4T77_05235.
  Links 2-Oxoglutarate + L-Tyrosine and L-Glutamate + 3-(4-Hydroxyphenyl)pyruvate. L-Tyrosine + 2-Oxoglutarate <=> 3-(4-Hydroxyphenyl)pyruvate + L-Glutamate (R00734, EC 2.6.1.1). Catalysed by aspartate aminotransferase: J4T77_05235.
  2-Oxoglutarate => Succinyl-CoA. 2-Oxoglutarate + CoA + NAD+ <=> Succinyl-CoA + CO2 + NADH + H+ (R08549, EC 1.2.1.105). Catalysed by 2-oxoglutarate dehydrogenase E1 component: J4T77_06625; dihydrolipoyl dehydrogenase: lpdA (J4T77_02145), lpdA (J4T77_03805); 2-oxoglutarate dehydrogenase E2 component (dihydrolipoamide succinyltransferase): odhB (J4T77_01660).
  2-Oxoadipate => Glutaryl-CoA. 2-Oxoadipate + CoA + NAD+ <=> Glutaryl-CoA + CO2 + NADH + H+ (R01933, EC 1.2.1.-). Catalysed by dihydrolipoyl dehydrogenase: lpdA; 2-oxoglutarate dehydrogenase E2 component (dihydrolipoamide succinyltransferase): odhB.
  Pyruvate => Acetyl-CoA. Pyruvate + CoA + NAD+ <=> Acetyl-CoA + CO2 + NADH + H+ (R00209, EC 1.2.1.104). Catalysed by pyruvate dehydrogenase E1 component subunit alpha: pdhA (J4T77_01550); pyruvate dehydrogenase E1 component subunit beta: J4T77_01280; dihydrolipoyl dehydrogenase: lpdA; pyruvate dehydrogenase E2 component (dihydrolipoyllysine-residue acetyltransferase): J4T77_06105.
  3-Methyl-2-oxobutanoic acid => 2-Methylpropanoyl-CoA. 3-Methyl-2-oxobutanoic acid + CoA + NAD+ <=> 2-Methylpropanoyl-CoA + CO2 + NADH + H+ (R01210, EC 1.2.1.25). Catalysed by dihydrolipoyl dehydrogenase: lpdA.
  (S)-3-Methyl-2-oxopentanoic acid => (S)-2-Methylbutanoyl-CoA. (S)-3-Methyl-2-oxopentanoic acid + CoA + NAD+ <=> (S)-2-Methylbutanoyl-CoA + CO2 + NADH + H+ (R03171, EC 1.2.1.25). Catalysed by dihydrolipoyl dehydrogenase: lpdA.
  Oxaloacetate <=> L-Aspartate. L-Aspartate + 2-Oxoglutarate <=> Oxaloacetate + L-Glutamate (R00355, EC 2.6.1.1). Catalysed by aspartate aminotransferase: J4T77_05235.
  4-Methyl-2-oxopentanoate => 3-Methylbutanoyl-CoA. 4-Methyl-2-oxopentanoate + CoA + NAD+ <=> 3-Methylbutanoyl-CoA + CO2 + NADH + H+ (R01651, EC 1.2.1.25). Catalysed by dihydrolipoyl dehydrogenase: lpdA.

## Modules complete in this genome
  Citrate cycle, first carbon oxidation, oxaloacetate => 2-oxoglutarate (M00010)
  Citrate cycle, second carbon oxidation, 2-oxoglutarate => oxaloacetate (M00011)
  Pyruvate oxidation, pyruvate => acetyl-CoA (M00307)
